One subsystem of Bacillus_amyloliquefaciens_strain_ONU_553_SEED_model (emmamglass/reconstructor), a genome-scale metabolic model of Bacillus amyloliquefaciens: 4 reactions and 3 genes.
The model file names no subsystems; reactions are grouped by the subsystem or pathway that their identifiers have in BiGG, VMH, KEGG or MetaCyc, so a group may be only a fragment of its pathway.

1. rxn03366, EC 1.2.1.-
   H2O + NADP + 5-(2'-Formylethyl)-4,6-dihydroxypicolinate ⇌ NADPH + 2 H+ + 5-(2'-Carboxyethyl)-4,6-dihydroxypicolinate  (cytosol_0)
   Genes: fig|1390.556.peg.1743

2. rxn03365, EC 1.2.1.-
   H2O + NAD + 5-(2'-Formylethyl)-4,6-dihydroxypicolinate ⇌ NADH + 2 H+ + 5-(2'-Carboxyethyl)-4,6-dihydroxypicolinate  (cytosol_0)
   Genes: fig|1390.556.peg.1743

3. 2 oxoadipate dehydrogenase complex, EC 1.2.4.2, 1.8.1.4, 2.3.1.61
   NAD + CoA + H+ + 2-Oxoadipate ⇌ NADH + CO2 + Glutaryl-CoA  (cytosol_0)
   Genes: fig|1390.556.peg.423

4. Indole-3-acetamide amidohydrolase, EC 3.5.1.4
   H2O + Indole-3-acetamide → NH3 + Indoleacetate  (cytosol_0)
   Genes: fig|1390.556.peg.1407

Genes: fig|1390.556.peg.1743, fig|1390.556.peg.423, fig|1390.556.peg.1407

Subsystem: Tryptophan metabolism